A KEGG organism pathway
Organism: Shewanella sp. W3-18-1 (Prokaryotes > Bacteria > other Gammaproteobacteria > Shewanella)
Projected from a reference pathway through KEGG orthologs, so not all of it need apply to this organism.

[Reaction sequence 1]
(1) L-Leucine <=> 4-Methyl-2-oxopentanoate. L-Leucine + 2-Oxoglutarate <=> 4-Methyl-2-oxopentanoate + L-Glutamate (R01090, EC 2.6.1.42). Catalysed by branched-chain amino acid aminotransferase: Sputw3181_3790.
(2) 4-Methyl-2-oxopentanoate + Enzyme N6-(lipoyl)lysine => [Dihydrolipoyllysine-residue (2-methylpropanoyl)transferase] S-(3-methylbutanoyl)dihydrolipoyllysine. 4-Methyl-2-oxopentanoate + Thiamin diphosphate <=> 3-Methyl-1-hydroxybutyl-ThPP + CO2 (R07601, EC 1.2.4.4). Catalysed by 2-oxoisovalerate dehydrogenase E1 component subunit alpha: Sputw3181_2123; 2-oxoisovalerate dehydrogenase E1 component subunit beta: Sputw3181_2122. Then: 3-Methyl-1-hydroxybutyl-ThPP + Enzyme N6-(lipoyl)lysine <=> [Dihydrolipoyllysine-residue (2-methylpropanoyl)transferase] S-(3-methylbutanoyl)dihydrolipoyllysine + Thiamin diphosphate (R07602, EC 1.2.4.4). Catalysed by 2-oxoisovalerate dehydrogenase E1 component subunit alpha: Sputw3181_2123; 2-oxoisovalerate dehydrogenase E1 component subunit beta: Sputw3181_2122.
(3) [Dihydrolipoyllysine-residue (2-methylpropanoyl)transferase] S-(3-methylbutanoyl)dihydrolipoyllysine => 3-Methylbutanoyl-CoA + Enzyme N6-(dihydrolipoyl)lysine. 3-Methylbutanoyl-CoA + Enzyme N6-(dihydrolipoyl)lysine <=> CoA + [Dihydrolipoyllysine-residue (2-methylpropanoyl)transferase] S-(3-methylbutanoyl)dihydrolipoyllysine (R04097, EC 2.3.1.168). Catalysed by 2-oxoisovalerate dehydrogenase E2 component (dihydrolipoyl transacylase): Sputw3181_2121.
(4) Enzyme N6-(dihydrolipoyl)lysine => Enzyme N6-(lipoyl)lysine. Enzyme N6-(dihydrolipoyl)lysine + NAD+ <=> Enzyme N6-(lipoyl)lysine + NADH + H+ (R07618, EC 1.8.1.4). Catalysed by dihydrolipoyl dehydrogenase: Sputw3181_0528.
(5) From the product of step 3: 3-Methylbutanoyl-CoA => 3-Methylcrotonyl-CoA. 3-Methylbutanoyl-CoA + FAD <=> 3-Methylcrotonyl-CoA + FADH2 (R04095, EC 1.3.8.4). Catalysed by isovaleryl-CoA dehydrogenase: Sputw3181_2306.
(6) 3-Methylcrotonyl-CoA => 3-Methylglutaconyl-CoA. ATP + 3-Methylcrotonyl-CoA + HCO3- <=> ADP + Orthophosphate + 3-Methylglutaconyl-CoA (R04138, EC 6.4.1.4). Catalysed by 3-methylcrotonyl-CoA carboxylase alpha subunit: Sputw3181_2309; 3-methylcrotonyl-CoA carboxylase beta subunit: Sputw3181_2307.
(7) 3-Methylglutaconyl-CoA <=> (S)-3-Hydroxy-3-methylglutaryl-CoA. (S)-3-Hydroxy-3-methylglutaryl-CoA <=> 3-Methylglutaconyl-CoA + H2O (R02085, EC 4.2.1.18). Catalysed by methylglutaconyl-CoA hydratase: Sputw3181_2308.
(8) (S)-3-Hydroxy-3-methylglutaryl-CoA => Acetoacetate. (S)-3-Hydroxy-3-methylglutaryl-CoA <=> Acetyl-CoA + Acetoacetate (R01360, EC 4.1.3.4). Catalysed by hydroxymethylglutaryl-CoA lyase: Sputw3181_2310.

[Further reactions]
* L-Leucine <=> 4-Methyl-2-oxopentanoate. L-Leucine + H2O + NAD+ <=> 4-Methyl-2-oxopentanoate + Ammonia + NADH + H+ (R01088, EC 1.4.1.9). Catalysed by leucine dehydrogenase: Sputw3181_1771.
* 3-Methyl-2-oxobutanoic acid + Thiamin diphosphate => 2-Methyl-1-hydroxypropyl-ThPP. 3-Methyl-2-oxobutanoic acid + Thiamin diphosphate <=> 2-Methyl-1-hydroxypropyl-ThPP + CO2 (R07599, EC 1.2.4.4). Catalysed by 2-oxoisovalerate dehydrogenase E1 component subunit alpha: Sputw3181_2123; 2-oxoisovalerate dehydrogenase E1 component subunit beta: Sputw3181_2122.
* 2-Methyl-1-hydroxypropyl-ThPP + Enzyme N6-(lipoyl)lysine <=> [Dihydrolipoyllysine-residue (2-methylpropanoyl)transferase] S-(2-methylpropanoyl)dihydrolipoyllysine + Thiamin diphosphate (R07600, EC 1.2.4.4). Catalysed by 2-oxoisovalerate dehydrogenase E1 component subunit alpha: Sputw3181_2123; 2-oxoisovalerate dehydrogenase E1 component subunit beta: Sputw3181_2122.
* (S)-3-Methyl-2-oxopentanoic acid + Thiamin diphosphate => 2-Methyl-1-hydroxybutyl-ThPP. (S)-3-Methyl-2-oxopentanoic acid + Thiamin diphosphate <=> 2-Methyl-1-hydroxybutyl-ThPP + CO2 (R07603, EC 1.2.4.4). Catalysed by 2-oxoisovalerate dehydrogenase E1 component subunit alpha: Sputw3181_2123; 2-oxoisovalerate dehydrogenase E1 component subunit beta: Sputw3181_2122.
* Enzyme N6-(lipoyl)lysine + 2-Methyl-1-hydroxybutyl-ThPP => [Dihydrolipoyllysine-residue (2-methylpropanoyl)transferase] S-(2-methylbutanoyl)dihydrolipoyllysine + Thiamin diphosphate. 2-Methyl-1-hydroxybutyl-ThPP + Enzyme N6-(lipoyl)lysine <=> [Dihydrolipoyllysine-residue (2-methylpropanoyl)transferase] S-(2-methylbutanoyl)dihydrolipoyllysine + Thiamin diphosphate (R07604, EC 1.2.4.4). Catalysed by 2-oxoisovalerate dehydrogenase E1 component subunit alpha: Sputw3181_2123; 2-oxoisovalerate dehydrogenase E1 component subunit beta: Sputw3181_2122.
* [Dihydrolipoyllysine-residue (2-methylpropanoyl)transferase] S-(2-methylbutanoyl)dihydrolipoyllysine => (S)-2-Methylbutanoyl-CoA + Enzyme N6-(dihydrolipoyl)lysine. (S)-2-Methylbutanoyl-CoA + Enzyme N6-(dihydrolipoyl)lysine <=> CoA + [Dihydrolipoyllysine-residue (2-methylpropanoyl)transferase] S-(2-methylbutanoyl)dihydrolipoyllysine (R03174, EC 2.3.1.168). Catalysed by 2-oxoisovalerate dehydrogenase E2 component (dihydrolipoyl transacylase): Sputw3181_2121.
* 2-Methylbut-2-enoyl-CoA => (2S,3S)-3-Hydroxy-2-methylbutanoyl-CoA. (2S,3S)-3-Hydroxy-2-methylbutanoyl-CoA <=> 2-Methylbut-2-enoyl-CoA + H2O (R04204, EC 4.2.1.17). Catalysed by 3-hydroxyacyl-CoA dehydrogenase / enoyl-CoA hydratase / 3-hydroxybutyryl-CoA epimerase: Sputw3181_1549; 3-hydroxyacyl-CoA dehydrogenase / enoyl-CoA hydratase / 3-hydroxybutyryl-CoA epimerase / enoyl-CoA isomerase: Sputw3181_0013.
* (2S,3S)-3-Hydroxy-2-methylbutanoyl-CoA <=> 2-Methylacetoacetyl-CoA. (2S,3S)-3-Hydroxy-2-methylbutanoyl-CoA + NAD+ <=> 2-Methylacetoacetyl-CoA + NADH + H+ (R04203, EC 1.1.1.35). Catalysed by 3-hydroxyacyl-CoA dehydrogenase / enoyl-CoA hydratase / 3-hydroxybutyryl-CoA epimerase: Sputw3181_1549; 3-hydroxyacyl-CoA dehydrogenase / enoyl-CoA hydratase / 3-hydroxybutyryl-CoA epimerase / enoyl-CoA isomerase: Sputw3181_0013.
* 2-Methylacetoacetyl-CoA => Propanoyl-CoA + Acetyl-CoA. Propanoyl-CoA + Acetyl-CoA <=> CoA + 2-Methylacetoacetyl-CoA (R00927, EC 2.3.1.16). Catalysed by acetyl-CoA acyltransferase: Sputw3181_1548, Sputw3181_0012.
* Acetyl-CoA <=> Acetoacetyl-CoA. 2 Acetyl-CoA <=> CoA + Acetoacetyl-CoA (R00238, EC 2.3.1.16, 2.3.1.9). Catalysed by acetyl-CoA C-acetyltransferase: Sputw3181_2704; acetyl-CoA acyltransferase: Sputw3181_1548, Sputw3181_0012.
* [Dihydrolipoyllysine-residue (2-methylpropanoyl)transferase] S-(2-methylpropanoyl)dihydrolipoyllysine => 2-Methylpropanoyl-CoA + Enzyme N6-(dihydrolipoyl)lysine. 2-Methylpropanoyl-CoA + Enzyme N6-(dihydrolipoyl)lysine <=> CoA + [Dihydrolipoyllysine-residue (2-methylpropanoyl)transferase] S-(2-methylpropanoyl)dihydrolipoyllysine (R02662, EC 2.3.1.168). Catalysed by 2-oxoisovalerate dehydrogenase E2 component (dihydrolipoyl transacylase): Sputw3181_2121.
* 2-Methylprop-2-enoyl-CoA => (S)-3-Hydroxyisobutyryl-CoA. 2-Methylprop-2-enoyl-CoA + H2O <=> (S)-3-Hydroxyisobutyryl-CoA (R04224, EC 4.2.1.17). Catalysed by 3-hydroxyacyl-CoA dehydrogenase / enoyl-CoA hydratase / 3-hydroxybutyryl-CoA epimerase: Sputw3181_1549; 3-hydroxyacyl-CoA dehydrogenase / enoyl-CoA hydratase / 3-hydroxybutyryl-CoA epimerase / enoyl-CoA isomerase: Sputw3181_0013.
* (S)-3-Hydroxyisobutyrate <=> (S)-Methylmalonate semialdehyde. (S)-3-Hydroxyisobutyrate + NAD+ <=> (S)-Methylmalonate semialdehyde + NADH + H+ (R05066, EC 1.1.1.31). Catalysed by 3-hydroxyisobutyrate dehydrogenase: Sputw3181_2699.
* 3-Methylcrotonyl-CoA <=> 3-Hydroxyisovaleryl-CoA. 3-Hydroxyisovaleryl-CoA <=> 3-Methylcrotonyl-CoA + H2O (R04137, EC 4.2.1.17). Catalysed by 3-hydroxyacyl-CoA dehydrogenase / enoyl-CoA hydratase / 3-hydroxybutyryl-CoA epimerase: Sputw3181_1549; 3-hydroxyacyl-CoA dehydrogenase / enoyl-CoA hydratase / 3-hydroxybutyryl-CoA epimerase / enoyl-CoA isomerase: Sputw3181_0013.
* Acetoacetate <=> Acetoacetyl-CoA. Succinyl-CoA + Acetoacetate <=> Succinate + Acetoacetyl-CoA (R00410, EC 2.8.3.5). Catalysed by 3-oxoacid CoA-transferase subunit A: Sputw3181_2311; 3-oxoacid CoA-transferase subunit B: Sputw3181_2312.
* L-Valine <=> 3-Methyl-2-oxobutanoic acid. L-Valine + 2-Oxoglutarate <=> 3-Methyl-2-oxobutanoic acid + L-Glutamate (R01214, EC 2.6.1.42). Catalysed by branched-chain amino acid aminotransferase: Sputw3181_3790.
* L-Valine <=> 3-Methyl-2-oxobutanoic acid. L-Valine + H2O + NAD+ <=> 3-Methyl-2-oxobutanoic acid + Ammonia + NADH + H+ (R01434, EC 1.4.1.9). Catalysed by leucine dehydrogenase: Sputw3181_1771.
* 2-Methyl-3-oxopropanoate => Propanoyl-CoA. 2-Methyl-3-oxopropanoate + CoA + NAD+ <=> Propanoyl-CoA + CO2 + NADH + H+ (R00922, EC 1.2.1.27). Catalysed by malonate-semialdehyde dehydrogenase (acetylating) / methylmalonate-semialdehyde dehydrogenase: Sputw3181_2703, Sputw3181_3081.
* L-Isoleucine <=> (S)-3-Methyl-2-oxopentanoic acid. L-Isoleucine + 2-Oxoglutarate <=> (S)-3-Methyl-2-oxopentanoic acid + L-Glutamate (R02199, EC 2.6.1.42). Catalysed by branched-chain amino acid aminotransferase: Sputw3181_3790.
* L-3-Aminoisobutanoate <=> (S)-Methylmalonate semialdehyde. L-Alanine + (S)-Methylmalonate semialdehyde <=> Pyruvate + L-3-Aminoisobutanoate (R04187, EC 2.6.1.18). Catalysed by beta-alanine--pyruvate transaminase: Sputw3181_3080.
* L-3-Aminoisobutanoate <=> (S)-Methylmalonate semialdehyde. L-3-Aminoisobutanoate + 2-Oxoglutarate <=> (S)-Methylmalonate semialdehyde + L-Glutamate (R04188, EC 2.6.1.22). Catalysed by 4-aminobutyrate aminotransferase / (S)-3-amino-2-methylpropionate transaminase / 5-aminovalerate transaminase: Sputw3181_3064.

The pathway described above: Valine, leucine and isoleucine degradation - Shewanella sp. W3-18-1
KEGG pathway shw00280
Class: Metabolism > Amino acid metabolism

[Modules complete in this genome]
* Leucine degradation, leucine => acetoacetate + acetyl-CoA (M00036)
